N-Glycan biosynthesis in an organism or community that the file does not name
Subsystem of GintestinalisAssemblageBGS_B (maureencarey/paradigm), a genome-scale metabolic model of an organism or community that the file does not name. It holds 4 reactions and 5 genes.
The model file names no subsystems; reactions are grouped by the subsystem or pathway that their identifiers have in BiGG, VMH, KEGG or MetaCyc, so a group may be only a fragment of its pathway.

1. UDP-GlcNAc:dolichyl-phosphate N-acetylglucosaminephosphotransferase
   Dolichol phosphate C15H27O4P + 2 H+ + UDP-N-acetyl-D-glucosamine → PP-Dol(-a1)GlcNAc + UMP  (cytoplasm)
   Genes: GSB_150874-t26_1-p1

2. UDP-GlcNAc:dolichyl-pyrophosphoryl-GlcNAc GlcNAc transferase
   PP-Dol(-a1)GlcNAc + UDP-N-acetyl-D-glucosamine → PP-Dol(-a1)GlcNAc(4-b1)GlcNAc + H+ + UDP  (cytoplasm)
   Genes: GSB_150656-t26_1-p1 or GSB_154046-t26_1-p1

3. Dolichyl-phosphate beta-D-mannosyltransferase
   Dolichol phosphate C15H27O4P + GDP-D-mannose → Dolichyl phosphate D mannose + GDP  (cytoplasm)
   Genes: GSB_151009-t26_1-p1

4. Dolichyl-diphosphooligosaccharide-protein glycotransferase
   Asn X Ser FSLASH Thr l + PP-Dol(-a1)GlcNAc(4-b1)GlcNAc(4-b1)Man[(6-a1)Man[(6-a1)Man(2-a1)Man](3-a1)Man(2-a1)Man](3-a1)Man(2-a1)Man(2-a1)Man(3-a1)Glc(3-a1)Glc(2-a1)Glc → Asn(-b1)GlcNAc(4-b1)GlcNAc(4-b1)Man[(6-a1)Man[(6-a1)Man(2-a1)Man](3-a1)Man(2-a1)Man](3-a1)Man(2-a1)Man(2-a1)Man(3-a1)Glc(3-a1)Glc(2-a1)Glc + Dolichyl diphosphate + 3 H+  (cytoplasm)
   Genes: GSB_137685-t26_1-p1

Genes: GSB_150874-t26_1-p1, GSB_150656-t26_1-p1, GSB_154046-t26_1-p1, GSB_151009-t26_1-p1, GSB_137685-t26_1-p1